One subsystem of filtered-Reactions.tbl (DriesClose/Validation-PaRMMoSaHN), a genome-scale metabolic model of an organism or community that the file does not name: 17 reactions and 5 genes.

1. Ethanol:NAD+ oxidoreductase, EC 1.1.1.1
   NAD + Ethanol <=> H+ + NADH + Acetaldehyde  (cytosol)
   Genes: MAHDIM_12250

2. Glycerol:NAD+ oxidoreductase, EC 1.1.1.1
   NAD + Glycerol <=> H+ + NADH + D-Glyceraldehyde  (cytosol)
   Genes: MAHDIM_01965 or MAHDIM_02315 or MAHDIM_07010 or MAHDIM_10890 or MAHDIM_12250

3. Retinol:NAD+ oxidoreductase, EC 1.1.1.1
   NAD + Retinol <=> H+ + NADH + Retinal  (cytosol)
   Genes: MAHDIM_12250

4. Propane-1,3-diol:NAD+ 1-oxidoreductase, EC 1.1.1.1
   H+ + NADH + Propanal <=> NAD + Optal  (cytosol)
   Genes: MAHDIM_12250

5. Phenylethylalcohol:NAD+ oxidoreductase, EC 1.1.1.1
   NAD + 2-phenylethanol <=> H+ + NADH + alpha-Tolualdehyde  (cytosol)
   Genes: MAHDIM_12250

6. 4-Hydroxyphenylethanol:NAD+ oxidoreductase, EC 1.1.1.1
   NAD + Tyrosol <=> H+ + NADH + 4-Hydroxyphenylacetaldehyde  (cytosol)
   Genes: MAHDIM_12250

7. rxn03282, EC 1.1.1.1
   NAD + 5beta-Cholestane-3alpha,7alpha,26-triol <=> H+ + NADH + 3alpha,7alpha-Dihydroxy-5beta-cholestan-26-al  (cytosol)
   Genes: MAHDIM_12250

8. 3,4-Dihydroxyphenylethyleneglycol:NAD+ oxidoreductase, EC 1.1.1.1
   NAD + 3,4-Dihydroxyphenylethyleneglycol <=> H+ + NADH + 3,4-Dihydroxymandelaldehyde  (cytosol)
   Genes: MAHDIM_12250

9. 3-Methylbutanol:NAD(P) oxidoreductase, EC 1.1.1.1
   NAD + Isoamyl alcohol <=> H+ + NADH + 3-Methylbutanal  (cytosol)
   Genes: MAHDIM_12250

10. 1-hydroxymethylnaphthalene:NAD+ oxidoreductase, EC 1.1.1.1
   NAD + 1-Naphthalenemethanol <=> H+ + NADH + 1-Naphthaldehyde  (cytosol)
   Genes: MAHDIM_12250

11. (2-naphthyl)methanol:NAD+ oxidoreductase, EC 1.1.1.1
   NAD + (2-Naphthyl)methanol <=> H+ + NADH + 2-Naphthaldehyde  (cytosol)
   Genes: MAHDIM_12250

12. Trichloroethanol:NAD+ oxidoreductase, EC 1.1.1.1
   H+ + NADH + Chloral hydrate => H2O + NAD + Trichloroethanol  (cytosol)
   Genes: MAHDIM_12250

13. alcophosphamide:NAD+ oxidoreductase, EC 1.1.1.1
   H+ + NADH + Aldophosphamide <=> NAD + Alcophosphamide  (cytosol)
   Genes: MAHDIM_12250

14. 2-phenyl-1,3-propanediol monocarbamate:NAD+ oxidoreductase, EC 1.1.1.1
   NAD + 2-Phenyl-1,3-propanediol monocarbamate <=> H+ + NADH + 3-Carbamoyl-2-phenylpropionaldehyde  (cytosol)
   Genes: MAHDIM_12250

15. 4-hydroxy-5-phenyltetrahydro-1,3-oxazin-2-one:NAD+ oxidoreductase, EC 1.1.1.1
   NAD + 4-Hydroxy-5-phenyltetrahydro-1,3-oxazin-2-one <=> H+ + NADH + 5-Phenyl-1,3-oxazinane-2,4-dione  (cytosol)
   Genes: MAHDIM_12250

16. trans-3-Chloro-2-propene-1-ol:NAD+ oxidoreductase, EC 1.1.1.1
   NAD + trans-3-Chloro-2-propene-1-ol <=> H+ + NADH + 3-Chloroallyl aldehyde  (cytosol)
   Genes: MAHDIM_12250

17. cis-3-Chloro-2-propene-1-ol:NAD+ oxidoreductase, EC 1.1.1.1
   NAD + cis-3-Chloro-2-propene-1-ol <=> H+ + NADH + cis-3-Chloroallyl aldehyde  (cytosol)
   Genes: MAHDIM_12250

Subsystem: ethanol degradation I